One subsystem of 1225197.5 (emmamglass/PATHGENN), a genome-scale metabolic model of Streptococcus mutans B04Sm5: 4 reactions and 6 genes.
The model file names no subsystems; reactions are grouped by the subsystem or pathway that their identifiers have in BiGG, VMH, KEGG or MetaCyc, so a group may be only a fragment of its pathway.
Identifiers like smc:SmuNN2025_0179 are KEGG genes, often of other species, which seem to stand in for this genome's matching genes.

1. ATP:propanoate phosphotransferase, EC 2.7.2.1, 2.7.2.15
   Propionate + ATP <-> Propionyl phosphate + ADP  (cytosol)
   Genes: smc:SmuNN2025_0179 or achr:C2U31_11105

2. PTAALT-RXN, EC 2.3.1.-, 2.3.1.222, 2.3.1.8
   Phosphate + Propionyl-CoA <-> CoA + Propionyl phosphate  (cytosol)
   Genes: smj:SMULJ23_0989

3. 2-Hydroxybutyrate:NAD+ oxidoreductase, EC 1.1.1.27
   2-Hydroxybutyrate + NAD <-> NADH + H+ + 2-Oxobutyrate  (cytosol)
   Genes: smu:SMU_1115

4. 2-Oxobutanoate formate lyase, EC 2.3.1.-, 2.3.1.54
   CoA + 2-Oxobutyrate <-> Propionyl-CoA + Formate  (cytosol)
   Genes: smu:SMU_402 or smut:SMUGS5_02130

Subsystem: Propanoate metabolism